One subsystem of AGORA2 Helicobacter pylori GAM264Ai, a genome-scale metabolic model of Helicobacter pylori GAM264Ai, version 2.01: 4 reactions and 3 genes.
Reactions are grouped by the subsystem they have in other AGORA2 strains.

reaction | equation | compartment | EC | gene rule | PMID
GTP:alpha-D-glucose-1-phosphate guanylyltransferase | D-Glucose 1-phosphate + GTP + H+ => GDP-glucose + Diphosphate | cytoplasm | - | WP_001957344.1 or HMPREF1420_RS08305 | -
Glucose-1-Phosphate Thymidylyltransferase | dTTP + D-Glucose 1-phosphate + H+ => dTDP-glucose(2-) + Diphosphate | cytoplasm | 2.7.7.24 | - | -
DTDPglucose 4, 6-Dehydratase | dTDP-glucose(2-) => dTDP-4-dehydro-6-deoxy-alpha-D-glucose(2-) + H2O | cytoplasm | 4.2.1.46 | - | -
UDP-4-amino-4-deoxy-L-arabinose--oxoglutarate aminotransferase | L-glutamate + UDP-4-ketopentose <=> 2-Oxoglutarate + UDP-4-amino-4-deoxy-L-arabinose | cytoplasm | - | WP_001957528.1 | -

Subsystem: Nucleotide sugar metabolism